SRR9219985.asm1 (Gibbons-Lab/2021_microbiome_course_data): Sulfur metabolism
Organism: an organism or community that the file does not name
4 reactions and 5 genes.
The model file names no subsystems; reactions are grouped by the subsystem or pathway that their identifiers have in BiGG, VMH, KEGG or MetaCyc, so a group may be only a fragment of its pathway.

1. Adenosine 5'-phosphosulfate reductase;, EC 1.8.4.10
   Adenosine 5'-phosphosulfate + Reduced thioredoxin => AMP + 2 H+ + Sulfite + Oxidized thioredoxin  (cytosol)
   Genes: k141_125_17 or k141_24_6 or k141_56_9
   KEGG R07176; MetaNetX MNXR95901

2. Adenosine 5  phosphosulfate reductase
   Adenosine 5'-phosphosulfate + Glutaredoxin (reduced) => AMP + Glutaredoxin (oxidized) + 2 H+ + Sulfite  (cytosol)
   Genes: k141_232_79

3. FMNH2 dependent monooxygenase  pentanesulfonate
   Reduced FMN + O2 + Pentanesulfonate => FMN C17H19N4O9P + H2O + H+ + Pentanal + Sulfite  (cytosol)
   Genes: k141_0_27
   MetaNetX MNXR99493

4. FMNH2 dependent monooxygenase
   Reduced FMN + O2 + Taurine => Aminoacetaldehyde + FMN C17H19N4O9P + H2O + H+ + Sulfite  (cytosol)
   Genes: k141_0_27
   MetaNetX MNXR99498